Glycine, serine, alanine, and threonine metabolism in Clostridium clostridioforme CM201
Subsystem of AGORA2 Clostridium clostridioforme CM201, a genome-scale metabolic model of Clostridium clostridioforme CM201, version 2.01. It holds 17 reactions and 44 genes.

- L-aspartate + ATP => 4-Phospho-L-aspartate + ADP in the cytosol. aspartate kinase, irreversible, encoded by 999410.3.3139.peg or 999410.3.772.peg.
- L-Aspartate 4-semialdehyde + NADP+ + phosphate <=> 4-Phospho-L-aspartate + H+ + NADPH in the cytosol. aspartate-semialdehyde dehydrogenase (EC 1.2.1.11), encoded by 999410.3.5389_2.peg. MetaNetX MNXR832.
- Choline + NAD+ => betaine aldehyde + H+ + NADH in the cytosol. choline dehydrogenase (EC 1.1.1.-, 1.1.1.1), encoded by g.32465.CDS.1238 or g.32465.CDS.1346 or g.32465.CDS.5707 or g.32465.CDS.4120 or g.32465.CDS.1037. Rhea 33054; KEGG R08557; MetaNetX MNXR96697.
- L-serine + 5,6,7,8-Tetrahydrofolate <=> Glycine + H2O + 5,10-Methylenetetrahydrofolate in the cytosol. Glycine Hydroxymethyltransferase, Reversible (EC 2.1.2.1), encoded by 999410.3.1534.peg or 999410.3.572.peg or 999410.3.5790.peg. Rhea 15484; KEGG R00945; MetaNetX MNXR100142.
- Glycine + H+ + Lipoylprotein => S-Aminomethyldihydrolipoylprotein + CO2 in the cytosol. glycine-cleavage complex (EC 1.4.4.2), encoded by (g.32465.CDS.1724 or g.32465.CDS.5561) or (g.32465.CDS.985 or g.32465.CDS.5699). MetaNetX MNXR55549.
- S-Aminomethyldihydrolipoylprotein + 5,6,7,8-Tetrahydrofolate => Dihydrolipolprotein + 5,10-Methylenetetrahydrofolate + Ammonium in the cytosol. glycine cleavage complex (EC 2.1.2.10), encoded by ((g.32465.CDS.1301 or g.32465.CDS.4933) and (g.32465.CDS.5068 or g.32465.CDS.1418)) or g.32465.CDS.4727. MetaNetX MNXR82977.
- Dihydrolipolprotein + NAD+ => H+ + Lipoylprotein + NADH in the cytosol. glycine-cleavage complex (EC 1.8.1.4), encoded by (g.32465.CDS.5424 or g.32465.CDS.4647 or g.32465.CDS.1461) or (unknown gene and (g.32465.CDS.1301 or g.32465.CDS.4933)) or ((g.32465.CDS.1724 or g.32465.CDS.5561) and (g.32465.CDS.1301 or g.32465.CDS.4933) and (g.32465.CDS.5699 or g.32465.CDS.985)). MetaNetX MNXR2572.
- H+ + 3-hydroxypyruvate + NADH <=> D-glycerate + NAD+ in the cytosol. glycerate dehydrogenase (EC 1.1.1.29), encoded by g.32465.CDS.622 or g.32465.CDS.622 or g.32465.CDS.622. MetaNetX MNXR2769.
- H+ + 3-hydroxypyruvate + NADPH <=> D-glycerate + NADP+ in the cytosol. Glycerate dehydrogenase (NADP) (EC 1.1.1.79, 1.1.1.81), encoded by g.32465.CDS.622 or g.32465.CDS.622. MetaNetX MNXR3016.
- L-homoserine + NAD+ <=> L-Aspartate 4-semialdehyde + H+ + NADH in the cytosol. homoserine dehydrogenase (NADH) (EC 1.1.1.3), encoded by 999410.3.2405.peg or 999410.3.4615.peg. MetaNetX MNXR3044.
- L-homoserine + NADP+ <=> L-Aspartate 4-semialdehyde + H+ + NADPH in the cytosol. homoserine dehydrogenase (NADPH) (EC 1.1.1.3), encoded by 999410.3.2405.peg or 999410.3.4615.peg. MetaNetX MNXR3045.
- 3-Phospho-D-glycerate + NAD+ <=> 3-phosphonatooxypyruvate(3-) + H+ + NADH in the cytosol. 3-Phospho-D-glycerateNAD+ 2-oxidoreductase (EC 1.1.1.95), encoded by 999410.3.1411.peg or 999410.3.2489.peg or 999410.3.4279.peg or 999410.3.4324.peg or 999410.3.529.peg or 999410.3.677.peg. MetaNetX MNXR4184.
- 3-phosphonatooxypyruvate(3-) + L-glutamate => 2-Oxoglutarate + O-Phospho-L-serine in the cytosol. Phosphoserine Transaminase (EC 2.6.1.52), encoded by 999410.3.2635_2.peg or 999410.3.678_2.peg. Rhea 14332; KEGG R04173; MetaNetX MNXR103225.
- H2O + O2 + Sarcosine => formaldehyde + Glycine + Hydrogen peroxide in the cytosol. sarcosine oxidase (EC 1.5.3.1), encoded by unknown gene and (g.32465.CDS.5423 or g.32465.CDS.4173 or g.32465.CDS.2802). MetaNetX MNXR4772.
- H2O + O-phosphonato-L-homoserine(2-) => phosphate + L-threonine in the cytosol. Threonine Synthase (EC 4.2.3.1), encoded by 999410.3.2062.peg. KEGG R01466; MetaNetX MNXR104846.
- L-threonine => Acetaldehyde + Glycine in the cytosol. Threonine aldolase, encoded by 999410.3.1056.peg or 999410.3.2788.peg or 999410.3.4766.peg.
- L-threonine => 2-Oxobutanoate + Ammonium in the cytosol. L-Threonine Deaminase (EC 4.3.1.19), encoded by 999410.3.3766_1.peg or 999410.3.3921_1.peg or 999410.3.5475_1.peg. KEGG R00996; MetaNetX MNXR104714.